A KEGG organism pathway
Organism: Apis laboriosa (Himalayan honeybee) (Eukaryotes > Animals > Insects > Hymenoptera) (part 6 of 9)
The steps and any description are KEGG's general ones. This genome's genes are matched to them by orthology.

Further reactions:
* Pyruvate <=> Acetyl-CoA. Pyruvate + CoA + NAD+ <=> Acetyl-CoA + CO2 + NADH + H+ (R00209, EC 1.2.1.104). Catalysed by pyruvate dehydrogenase E1 component subunit alpha: 122710782, 122713463; pyruvate dehydrogenase E1 component subunit beta: 122718458, Pdhb (122718899); dihydrolipoyl dehydrogenase: 122711768, 122711857; pyruvate dehydrogenase E2 component (dihydrolipoyllysine-residue acetyltransferase): muc (122717849), 122718794.
* Pyruvate <=> (S)-Lactate. (S)-Lactate + NAD+ <=> Pyruvate + NADH + H+ (R00703, EC 1.1.1.27). Catalysed by L-lactate dehydrogenase: 122710326, 122710327, 122710328, 122710334.
* Pyruvate <=> L-Cysteine. L-Cysteine + H2O <=> Hydrogen sulfide + Pyruvate + Ammonia (R00782, EC 4.4.1.1, 4.4.1.13). Catalysed by kynurenine---oxoglutarate transaminase / cysteine-S-conjugate beta-lyase / glutamine---phenylpyruvate transaminase: Kyat; cystathionine gamma-lyase: Cth.
* L-Cystine <=> Thiocysteine. L-Cystine + H2O <=> Pyruvate + Ammonia + Thiocysteine (R02408, EC 4.4.1.1, 4.4.1.13). Catalysed by kynurenine---oxoglutarate transaminase / cysteine-S-conjugate beta-lyase / glutamine---phenylpyruvate transaminase: Kyat; cystathionine gamma-lyase: Cth.
* L-Cysteate <=> 3-Sulfopyruvate. L-Cysteate + 2-Oxoglutarate <=> 3-Sulfopyruvate + L-Glutamate (R02433, EC 2.6.1.1). Catalysed by aspartate aminotransferase, cytoplasmic: Got1; aspartate aminotransferase, mitochondrial: Got2.
* 3-Sulfinylpyruvate <=> 3-Sulfino-L-alanine. 3-Sulfino-L-alanine + 2-Oxoglutarate <=> 3-Sulfinylpyruvate + L-Glutamate (R02619, EC 2.6.1.1). Catalysed by aspartate aminotransferase, cytoplasmic: Got1; aspartate aminotransferase, mitochondrial: Got2.
* 3-Sulfino-L-alanine <=> L-Cysteine. L-Cysteine + Oxygen <=> 3-Sulfino-L-alanine (R00893, EC 1.13.11.20). Catalysed by cysteine dioxygenase: 122716094.
* L-Cysteine + [Enzyme]-cysteine <=> [Enzyme]-S-sulfanylcysteine. [Enzyme]-cysteine + L-Cysteine <=> [Enzyme]-S-sulfanylcysteine + L-Alanine (R07460, EC 2.8.1.7). Catalysed by cysteine desulfurase: Nfs1 (122716103).
* 3-Sulfino-L-alanine <=> Hypotaurine. 3-Sulfino-L-alanine <=> Hypotaurine + CO2 (R02466, EC 4.1.1.15, 4.1.1.29). Catalysed by glutamate decarboxylase: Gad1; sulfinoalanine decarboxylase / aspartate 1-decarboxylase: 122710935, black, 122713014.
* Taurine <=> L-Cysteate. L-Cysteate <=> Taurine + CO2 (R01682, EC 4.1.1.15, 4.1.1.29). Catalysed by glutamate decarboxylase: Gad1; sulfinoalanine decarboxylase / aspartate 1-decarboxylase: 122710935, black, 122713014.
* Mercaptopyruvate <=> L-Cysteine. L-Cysteine + 2-Oxoglutarate <=> Mercaptopyruvate + Glutamate (R00896, EC 2.6.1.1). Catalysed by aspartate aminotransferase, cytoplasmic: Got1; aspartate aminotransferase, mitochondrial: Got2.
* Phosphoenolpyruvate <=> Pyruvate. Nucleoside triphosphate + Pyruvate <=> NDP + Phosphoenolpyruvate (R02320, EC 2.7.1.40). Catalysed by pyruvate kinase: 122719860, 122720044.
* 2-Oxoglutarate <=> Succinyl-CoA. 2-Oxoglutarate + CoA + NAD+ <=> Succinyl-CoA + CO2 + NADH + H+ (R08549, EC 1.2.1.105). Catalysed by 2-oxoglutarate dehydrogenase E1 component: Nc73EF, 122713489; dihydrolipoyl dehydrogenase: 122711768, 122711857; 2-oxoglutarate dehydrogenase E2 component (dihydrolipoamide succinyltransferase): 122714801.
* D-Glutamate <=> D-Glutamine. D-Glutamine + H2O <=> D-Glutamate + Ammonia (R01579, EC 3.5.1.2). Catalysed by glutaminase: GLS.
* 2-Methylpropanoyl-CoA <=> 2-Methylprop-2-enoyl-CoA. 2-Methylpropanoyl-CoA + Acceptor <=> 2-Methylprop-2-enoyl-CoA + Reduced acceptor (R02661, EC 1.3.8.1, 1.3.8.5, 1.3.8.7). Catalysed by butyryl-CoA dehydrogenase: Arc42; acyl-CoA dehydrogenase: Mcad; short-chain 2-methylacyl-CoA dehydrogenase: 122713002.
* 2-Methylprop-2-enoyl-CoA <=> (S)-3-Hydroxyisobutyryl-CoA. 2-Methylprop-2-enoyl-CoA + H2O <=> (S)-3-Hydroxyisobutyryl-CoA (R04224, EC 4.2.1.17). Catalysed by enoyl-CoA hydratase: Echs1; enoyl-CoA hydratase / long-chain 3-hydroxyacyl-CoA dehydrogenase: Mtpalpha.
* (S)-3-Hydroxyisobutyryl-CoA <=> (S)-3-Hydroxyisobutyrate. (S)-3-Hydroxyisobutyryl-CoA + H2O <=> CoA + (S)-3-Hydroxyisobutyrate (R05064, EC 3.1.2.4). Catalysed by 3-hydroxyisobutyryl-CoA hydrolase: Hibch.
* (S)-3-Hydroxyisobutyrate <=> (S)-Methylmalonate semialdehyde. (S)-3-Hydroxyisobutyrate + NAD+ <=> (S)-Methylmalonate semialdehyde + NADH + H+ (R05066, EC 1.1.1.31). Catalysed by 3-hydroxyisobutyrate/3-hydroxypropionate dehydrogenase: 122715977.
* (S)-Methylmalonate semialdehyde <=> Propanoyl-CoA. (S)-Methylmalonate semialdehyde + CoA + NAD+ <=> Propanoyl-CoA + CO2 + NADH + H+ (R00935, EC 1.2.1.27). Catalysed by malonate-semialdehyde dehydrogenase (acetylating) / methylmalonate-semialdehyde dehydrogenase: 122712166.
* (S)-Methylmalonate semialdehyde <=> Methylmalonate. (S)-Methylmalonate semialdehyde + NAD+ + H2O <=> Methylmalonate + NADH + H+ (R03869, EC 1.2.1.3). Catalysed by aldehyde dehydrogenase (NAD+): 122711633, Aldh; aldehyde dehydrogenase family 7 member A1: Aldh7A1.
* (S)-Methylmalonate semialdehyde <=> L-3-Aminoisobutanoate. L-3-Aminoisobutanoate + 2-Oxoglutarate <=> (S)-Methylmalonate semialdehyde + L-Glutamate (R04188, EC 2.6.1.22). Catalysed by 4-aminobutyrate aminotransferase / (S)-3-amino-2-methylpropionate transaminase: 122712274, Gabat.
* 2-Methylpropanoyl-CoA <=> [Dihydrolipoyllysine-residue (2-methylpropanoyl)transferase] S-(2-methylpropanoyl)dihydrolipoyllysine. 2-Methylpropanoyl-CoA + Enzyme N6-(dihydrolipoyl)lysine <=> CoA + [Dihydrolipoyllysine-residue (2-methylpropanoyl)transferase] S-(2-methylpropanoyl)dihydrolipoyllysine (R02662, EC 2.3.1.168). Catalysed by 2-oxoisovalerate dehydrogenase E2 component (dihydrolipoyl transacylase): Dbct.
* (9Z,12Z,15Z)-Octadecatrienoic acid <=> Phosphatidylcholine. Phosphatidylcholine + H2O <=> 1-Acyl-sn-glycero-3-phosphocholine + (9Z,12Z,15Z)-Octadecatrienoic acid (R07859, EC 3.1.1.4). Catalysed by secretory phospholipase A2: GXIVsPLA2 (122711211), Pla2 (122714343), 122714803, 122716624, 122717464, 122718520; calcium-independent phospholipase A2: iPLA2-VIA (122711293).
* Phosphatidylcholine <=> Phosphatidate. Phosphatidylcholine + H2O <=> Phosphatidate + Choline (R01310, EC 3.1.4.4). Catalysed by phospholipase D1/2: Pld (122720390); phospholipase D3/4: 122720664.
* Phosphatidylcholine <=> Phosphatidylserine. Phosphatidylcholine + L-Serine <=> Phosphatidylserine + Choline (R07377). Catalysed by phosphatidylserine synthase 1: l(3)77CDf (122718132).
* Phenylpyruvate <=> 2-Hydroxyphenylacetate. Phenylpyruvate + Oxygen <=> 2-Hydroxyphenylacetate + CO2 (R01372, EC 1.13.11.27). Catalysed by 4-hydroxyphenylpyruvate dioxygenase: Hpd.
* Phenylacetic acid <=> Phenylacetaldehyde. Phenylacetaldehyde + NAD+ + H2O <=> Phenylacetic acid + NADH + H+ (R02536, EC 1.2.1.5). Catalysed by aldehyde dehydrogenase (NAD(P)+): Aldh-III.
* Phenylacetic acid <=> Phenylacetaldehyde. Phenylacetaldehyde + NADP+ + H2O <=> Phenylacetic acid + NADPH + H+ (R02537, EC 1.2.1.5). Catalysed by aldehyde dehydrogenase (NAD(P)+): Aldh-III.
* L-Phenylalanine <=> Phenethylamine. L-Phenylalanine <=> Phenethylamine + CO2 (R00699, EC 4.1.1.28). Catalysed by aromatic-L-amino-acid/L-tryptophan decarboxylase: Ddc, 122713125.
* L-Phenylalanine <=> L-Tyrosine. Tetrahydrobiopterin + L-Phenylalanine + Oxygen <=> Dihydrobiopterin + L-Tyrosine + H2O (R01795, EC 1.14.16.1). Catalysed by phenylalanine-4-hydroxylase: Hn (122715246).
* L-Tyrosine + 3,4-Dihydroxy-L-phenylalanine <=> Dopaquinone. 3,4-Dihydroxy-L-phenylalanine + L-Tyrosine + Oxygen <=> Dopaquinone + 3,4-Dihydroxy-L-phenylalanine + H2O (R02078, EC 1.14.18.1). Catalysed by tyrosinase: PPO.
* 4-Hydroxyphenylacetaldehyde <=> 4-Hydroxyphenylacetate. 4-Hydroxyphenylacetaldehyde + NAD+ + H2O <=> 4-Hydroxyphenylacetate + NADH + H+ (R02695, EC 1.2.1.5). Catalysed by aldehyde dehydrogenase (NAD(P)+): Aldh-III.
* 4-Hydroxyphenylacetaldehyde <=> 4-Hydroxyphenylacetate. 4-Hydroxyphenylacetaldehyde + NADP+ + H2O <=> 4-Hydroxyphenylacetate + NADPH + H+ (R02697, EC 1.2.1.5). Catalysed by aldehyde dehydrogenase (NAD(P)+): Aldh-III.
* Caffeate <=> Caffeoyl-CoA. ATP + Caffeate + CoA <=> AMP + Diphosphate + Caffeoyl-CoA (R01943, EC 6.2.1.12). Catalysed by 4-coumarate--CoA ligase: 122715266, 122719669.
* Ferulate <=> Feruloyl-CoA. ATP + Ferulate + CoA <=> AMP + Diphosphate + Feruloyl-CoA (R02194, EC 6.2.1.12). Catalysed by 4-coumarate--CoA ligase: 122715266, 122719669.
* Sinapate <=> Sinapoyl-CoA. ATP + Sinapate + CoA <=> AMP + Diphosphate + Sinapoyl-CoA (R02221, EC 6.2.1.12). Catalysed by 4-coumarate--CoA ligase: 122715266, 122719669.
* 5-Hydroxyferulic acid <=> 5-Hydroxyferuloyl-CoA. 5-Hydroxyferulic acid + CoA + ATP <=> 5-Hydroxyferuloyl-CoA + AMP + Diphosphate (R06583, EC 6.2.1.12). Catalysed by 4-coumarate--CoA ligase: 122715266, 122719669.
* 4-Coumaryl alcohol <=> p-Hydroxyphenyl lignin (R04007, EC 1.11.1.7). Catalysed by peroxidase: 122714528; peroxiredoxin 6: Prx6a (122721031).
* Coniferyl alcohol <=> Guaiacyl lignin (R02596, EC 1.11.1.7). Catalysed by peroxidase: 122714528; peroxiredoxin 6: Prx6a.
* Sinapyl alcohol <=> Syringyl lignin (R03919, EC 1.11.1.7). Catalysed by peroxidase: 122714528; peroxiredoxin 6: Prx6a.
* 2,3-Bisphospho-D-glycerate <=> 2-Phospho-D-glycerate. 2,3-Bisphospho-D-glycerate + H2O <=> 2-Phospho-D-glycerate + Orthophosphate (R09532, EC 3.1.3.80). Catalysed by multiple inositol-polyphosphate phosphatase / 2,3-bisphosphoglycerate 3-phosphatase: 122711095, 122711193, 122712667, 122715545, 122717551.
* D-Ribulose 5-phosphate <=> D-Ribulose. ATP + D-Ribulose <=> ADP + D-Ribulose 5-phosphate (R01526, EC 2.7.1.47). Catalysed by D-ribulokinase: 122714825.
* GMP <=> GDP. GDP + H2O <=> GMP + Orthophosphate (R00328, EC 3.6.1.6). Catalysed by ectonucleoside triphosphate diphosphohydrolase 5/6: 122714476; soluble calcium-activated nucleotidase 1: 122713579.
* Guanosine 3'-diphosphate 5'-triphosphate <=> Guanosine 3',5'-bis(diphosphate). Guanosine 3'-diphosphate 5'-triphosphate + H2O <=> Guanosine 3',5'-bis(diphosphate) + Orthophosphate (R03409, EC 3.6.1.11). Catalysed by exopolyphosphatase: pn (122710805).
* GDP <=> GTP. GTP + Pyruvate <=> GDP + Phosphoenolpyruvate (R00430, EC 2.7.1.40). Catalysed by pyruvate kinase: 122719860, 122720044.
* GTP <=> 3',5'-Cyclic GMP. GTP <=> 3',5'-Cyclic GMP + Diphosphate (R00434, EC 4.6.1.1, 4.6.1.2). Catalysed by adenylate cyclase: ACXD (122710337); guanylate cyclase, other: 122712230, 122714466, Gyc88E (122714723); adenylate cyclase 2: Adcy2 (122713476); adenylate cyclase 3: Ac3 (122718105); adenylate cyclase 5: 122717101; adenylate cyclase 8: Adcy8 (122714062); adenylate cyclase 9: Ac13E (122716251); adenylate cyclase 10: 122713431; guanylate cyclase soluble subunit alpha: Gycalpha99B (122718727); guanylate cyclase soluble subunit beta: Gycbeta100B (122718774); guanylate cyclase 2F: 122714172; atrial natriuretic peptide receptor 1: 122712947, 122717349.
* 3',5'-Cyclic GMP <=> GMP. 3',5'-Cyclic GMP + H2O <=> GMP (R01234, EC 3.1.4.17, 3.1.4.35). Catalysed by dual 3',5'-cyclic-AMP and -GMP phosphodiesterase 11: 122712030; calcium/calmodulin-dependent 3',5'-cyclic nucleotide phosphodiesterase: 122718470; retinal rod rhodopsin-sensitive cGMP 3',5'-cyclic phosphodiesterase subunit delta: PrBP (122711062); high affinity cGMP-specific 3',5'-cyclic phosphodiesterase 9: Pde9 (122721013); cGMP-specific 3',5'-cyclic phosphodiesterase, invertebrate: Pde6 (122713715); cGMP-dependent 3',5'-cyclic phosphodiesterase: 122718974.
* Xanthosine 5'-phosphate <=> Xanthosine. Xanthosine 5'-phosphate + H2O <=> Xanthosine + Orthophosphate (R02719, EC 3.1.3.5). Catalysed by 5'-nucleotidase: Nt5b; 5'-nucleotidase: 122711075.
* Xanthosine <=> Xanthine. Xanthosine + Orthophosphate <=> Xanthine + alpha-D-Ribose 1-phosphate (R02297, EC 2.4.2.1). Catalysed by purine-nucleoside phosphorylase: 122712046.
* 1,7-Dimethylxanthine <=> 1,7-Dimethyluric acid. 1,7-Dimethylxanthine + Oxygen + H2O <=> 1,7-Dimethyluric acid + Hydrogen peroxide (R07977, EC 1.17.3.2). Catalysed by xanthine dehydrogenase/oxidase: ry, 122717249.
* dGTP <=> dGMP. dGTP + H2O <=> dGMP + Diphosphate (R01855, EC 3.6.1.-). Catalysed by XTP/dITP diphosphohydrolase: 122716160.
* Deoxyguanosine <=> dGMP. ATP + Deoxyguanosine <=> ADP + dGMP (R01967, EC 2.7.1.145). Catalysed by deoxynucleoside kinase: dnk (122714892).
* Deoxyguanosine <=> dGMP. dGMP + H2O <=> Deoxyguanosine + Orthophosphate (R01968, EC 3.1.3.5, 3.1.3.89). Catalysed by 5'-nucleotidase: Nt5b; 5'-deoxynucleotidase: 122713354; 5'-nucleotidase: 122711075.
* Deoxyguanosine <=> Guanine. Deoxyguanosine + Orthophosphate <=> Guanine + 2-Deoxy-D-ribose 1-phosphate (R01969, EC 2.4.2.1). Catalysed by purine-nucleoside phosphorylase: 122712046.
* Dihydrofolate <=> Folate. Dihydrofolate + NAD+ <=> Folate + NADH + H+ (R02235, EC 1.5.1.3). Catalysed by dihydrofolate reductase: Dhfr.
* Folate <=> Tetrahydrofolate. Tetrahydrofolate + 2 NAD+ <=> Folate + 2 NADH + 2 H+ (R00937, EC 1.5.1.3). Catalysed by dihydrofolate reductase: Dhfr.
* Tetrahydrofolate <=> 10-Formyltetrahydrofolate. 10-Formyltetrahydrofolate + NADP+ + H2O <=> Tetrahydrofolate + CO2 + NADPH + H+ (R00941, EC 1.5.1.6). Catalysed by formyltetrahydrofolate dehydrogenase: 122717318.
* 5,10-Methylenetetrahydrofolate <=> 5-Methyltetrahydrofolate. 5-Methyltetrahydrofolate + NADP+ <=> 5,10-Methylenetetrahydrofolate + NADPH + H+ (R01224, EC 1.5.1.53). Catalysed by methylenetetrahydrofolate reductase (NADPH): 122721074.
* Folinic acid <=> 5,10-Methenyltetrahydrofolate. ATP + Folinic acid + H+ <=> ADP + Orthophosphate + 5,10-Methenyltetrahydrofolate (R02301, EC 6.3.3.2). Catalysed by 5-formyltetrahydrofolate cyclo-ligase: Mthfs (122715910).
* Tetrahydrofolate <=> 10-Formyltetrahydrofolate. L-Methionyl-tRNA + 10-Formyltetrahydrofolate <=> Tetrahydrofolate + N-Formylmethionyl-tRNA (R03940, EC 2.1.2.9). Catalysed by methionyl-tRNA formyltransferase: 122716331.
* Tetrahydrofolate <=> 5,10-Methenyltetrahydrofolate. 5'-Phosphoribosylglycinamide + 5,10-Methenyltetrahydrofolate + H2O <=> 5'-Phosphoribosyl-N-formylglycinamide + Tetrahydrofolate (R04326, EC 2.1.2.2). Catalysed by phosphoribosylamine--glycine ligase / phosphoribosylglycinamide formyltransferase / phosphoribosylformylglycinamidine cyclo-ligase: Gart.
* Folate <=> Tetrahydrofolate. Tetrahydrofolate + 2 NADP+ <=> Folate + 2 NADPH + 2 H+ (R00940, EC 1.5.1.3). Catalysed by dihydrofolate reductase: Dhfr.
* Dihydrofolate <=> Folate. Dihydrofolate + NADP+ <=> Folate + NADPH + H+ (R02236, EC 1.5.1.3). Catalysed by dihydrofolate reductase: Dhfr.
* Methanethiol <=> Hydrogen sulfide. Methanethiol + Oxygen + H2O <=> Hydrogen sulfide + Formaldehyde + Hydrogen peroxide (R01851, EC 1.8.3.4). Catalysed by methanethiol oxidase: 122713664.
* AMP <=> Adenosine. ATP + Adenosine <=> ADP + AMP (R00185, EC 2.7.1.20). Catalysed by adenosine kinase: Adk2 (122711210), 122719360.
* Adenosine <=> Adenine. Adenosine + Orthophosphate <=> Adenine + alpha-D-Ribose 1-phosphate (R01561, EC 2.4.2.1). Catalysed by purine-nucleoside phosphorylase: 122712046.
* AMP <=> Adenine. AMP + Diphosphate <=> Adenine + 5-Phospho-alpha-D-ribose 1-diphosphate (R00190, EC 2.4.2.7). Catalysed by adenine phosphoribosyltransferase: Aprt (122711367).
* P1,P4-Bis(5'-adenosyl)tetraphosphate <=> ATP. P1,P4-Bis(5'-adenosyl)tetraphosphate + H2O <=> ATP + AMP (R00184, EC 3.6.1.17). Catalysed by bis(5'-nucleosidyl)-tetraphosphatase: Apf (122720699).
* ATP <=> 3',5'-Cyclic AMP. ATP <=> 3',5'-Cyclic AMP + Diphosphate (R00089, EC 4.6.1.1). Catalysed by adenylate cyclase: ACXD; adenylate cyclase 2: Adcy2; adenylate cyclase 3: Ac3; adenylate cyclase 5: 122717101; adenylate cyclase 8: Adcy8; adenylate cyclase 9: Ac13E; adenylate cyclase 10: 122713431.
* 3',5'-Cyclic AMP <=> AMP. 3',5'-Cyclic AMP + H2O <=> AMP (R00191, EC 3.1.4.17, 3.1.4.53). Catalysed by cAMP-specific phosphodiesterase 4: dnc (122717208); dual 3',5'-cyclic-AMP and -GMP phosphodiesterase 11: 122712030; calcium/calmodulin-dependent 3',5'-cyclic nucleotide phosphodiesterase: 122718470; cGMP-dependent 3',5'-cyclic phosphodiesterase: 122718974; high affinity cAMP-specific and IBMX-insensitive 3',5'-cyclic phosphodiesterase 8: Pde8 (122720575).
* dATP <=> dADP. dATP + Pyruvate <=> dADP + Phosphoenolpyruvate (R01138, EC 2.7.1.40). Catalysed by pyruvate kinase: 122719860, 122720044.
* dADP <=> dAMP. ATP + dAMP <=> ADP + dADP (R01547, EC 2.7.4.3). Catalysed by adenylate kinase: Ak2, 122716354, Ak1, 122718657; adenylate kinase: Ak6.
* dAMP <=> Deoxyadenosine. dAMP + H2O <=> Deoxyadenosine + Orthophosphate (R02088, EC 3.1.3.5, 3.1.3.89). Catalysed by 5'-nucleotidase: Nt5b; 5'-deoxynucleotidase: 122713354; 5'-nucleotidase: 122711075.
* Deoxyadenosine <=> Deoxyinosine. Deoxyadenosine + H2O <=> Deoxyinosine + Ammonia (R02556, EC 3.5.4.4). Catalysed by adenosine deaminase CECR1: 122716069.
* Deoxyadenosine <=> Adenine. Deoxyadenosine + Orthophosphate <=> Adenine + 2-Deoxy-D-ribose 1-phosphate (R02557, EC 2.4.2.1). Catalysed by purine-nucleoside phosphorylase: 122712046.
* dAMP <=> Deoxyadenosine. ATP + Deoxyadenosine <=> ADP + dAMP (R02089, EC 2.7.1.145). Catalysed by deoxynucleoside kinase: dnk.
* Sulfite <=> Sulfate. Sulfite + Oxygen + H2O <=> Sulfate + Hydrogen peroxide (R00533, EC 1.8.3.1). Catalysed by sulfite oxidase: shop (122713797).
* Hydrogen sulfide <=> S-Sulfanylglutathione. Hydrogen sulfide + Glutathione + Quinone <=> S-Sulfanylglutathione + Hydroquinone (R11929, EC 1.8.5.8). Catalysed by eukaryotic sulfide quinone oxidoreductase: Sqor (122715582).
* S-Sulfanylglutathione <=> Sulfite. S-Sulfanylglutathione + Oxygen + H2O <=> Glutathione + Sulfite (R08678, EC 1.13.11.18). Catalysed by sulfur dioxygenase: 122710437, sprt (122710504).
* Cob(I)yrinate a,c diamide <=> Adenosyl cobyrinate a,c diamide. Cob(I)yrinate a,c diamide + ATP <=> Adenosyl cobyrinate a,c diamide + Triphosphate (R05220, EC 2.5.1.17). Catalysed by cob(I)alamin adenosyltransferase: 122717207.
* 1-(5'-Phosphoribosyl)-5-amino-4-imidazolecarboxamide <=> 5-Amino-4-imidazolecarboxyamide. 1-(5'-Phosphoribosyl)-5-amino-4-imidazolecarboxamide + Diphosphate <=> 5-Amino-4-imidazolecarboxyamide + 5-Phospho-alpha-D-ribose 1-diphosphate (R04378, EC 2.4.2.7). Catalysed by adenine phosphoribosyltransferase: Aprt.
* Hypoxanthine <=> Deoxyinosine. Deoxyinosine + Orthophosphate <=> Hypoxanthine + 2-Deoxy-D-ribose 1-phosphate (R02748, EC 2.4.2.1). Catalysed by purine-nucleoside phosphorylase: 122712046.
* IMP <=> GMP. IMP + Ammonia + NADP+ <=> GMP + NADPH + H+ (R01134, EC 1.7.1.7). Catalysed by GMP reductase: 122711724.
* Dimethylallyl diphosphate <=> tRNA containing 6-isopentenyladenosine. Dimethylallyl diphosphate + tRNA adenine <=> Diphosphate + tRNA containing 6-isopentenyladenosine (R01122, EC 2.5.1.75). Catalysed by tRNA dimethylallyltransferase: 122719648.
* 3-Methyl-2-oxobutanoic acid <=> [Dihydrolipoyllysine-residue (2-methylpropanoyl)transferase] S-(2-methylpropanoyl)dihydrolipoyllysine. 3-Methyl-2-oxobutanoic acid + Enzyme N6-(lipoyl)lysine <=> [Dihydrolipoyllysine-residue (2-methylpropanoyl)transferase] S-(2-methylpropanoyl)dihydrolipoyllysine + CO2 (R01701, EC 1.2.4.4). Catalysed by 2-oxoisovalerate dehydrogenase E1 component subunit alpha: BckdhA; 2-oxoisovalerate dehydrogenase E1 component subunit beta: BckdhB.
* 2-Oxobutanoate <=> 2-(alpha-Hydroxypropyl)thiamine diphosphate. 2-Oxobutanoate + Thiamin diphosphate <=> 2-(alpha-Hydroxypropyl)thiamine diphosphate + CO2 (R10996, EC 1.2.4.4). Catalysed by 2-oxoisovalerate dehydrogenase E1 component subunit alpha: BckdhA; 2-oxoisovalerate dehydrogenase E1 component subunit beta: BckdhB.
* 2-(alpha-Hydroxypropyl)thiamine diphosphate <=> Enzyme N6-(S-propyldihydrolipoyl)lysine. 2-(alpha-Hydroxypropyl)thiamine diphosphate + Enzyme N6-(lipoyl)lysine <=> Enzyme N6-(S-propyldihydrolipoyl)lysine + Thiamin diphosphate (R10997, EC 1.2.4.4). Catalysed by 2-oxoisovalerate dehydrogenase E1 component subunit alpha: BckdhA; 2-oxoisovalerate dehydrogenase E1 component subunit beta: BckdhB.
* (S)-3-Methyl-2-oxopentanoic acid <=> [Dihydrolipoyllysine-residue (2-methylpropanoyl)transferase] S-(2-methylbutanoyl)dihydrolipoyllysine. (S)-3-Methyl-2-oxopentanoic acid + Enzyme N6-(lipoyl)lysine <=> [Dihydrolipoyllysine-residue (2-methylpropanoyl)transferase] S-(2-methylbutanoyl)dihydrolipoyllysine + CO2 (R04225, EC 1.2.4.4). Catalysed by 2-oxoisovalerate dehydrogenase E1 component subunit alpha: BckdhA; 2-oxoisovalerate dehydrogenase E1 component subunit beta: BckdhB.
* (S)-2-Methylbutanoyl-CoA <=> [Dihydrolipoyllysine-residue (2-methylpropanoyl)transferase] S-(2-methylbutanoyl)dihydrolipoyllysine. (S)-2-Methylbutanoyl-CoA + Enzyme N6-(dihydrolipoyl)lysine <=> CoA + [Dihydrolipoyllysine-residue (2-methylpropanoyl)transferase] S-(2-methylbutanoyl)dihydrolipoyllysine (R03174, EC 2.3.1.168). Catalysed by 2-oxoisovalerate dehydrogenase E2 component (dihydrolipoyl transacylase): Dbct.
* D-Fructose <=> D-Fructose 6-phosphate. ATP + D-Fructose <=> ADP + D-Fructose 6-phosphate (R00760, EC 2.7.1.1). Catalysed by hexokinase: 122712533, Hex-A.
* D-Fructose <=> D-Fructose 1-phosphate. ATP + D-Fructose <=> ADP + D-Fructose 1-phosphate (R00866, EC 2.7.1.3). Catalysed by ketohexokinase: 122718035.
* D-Fructose 1-phosphate <=> Glycerone phosphate. D-Fructose 1-phosphate <=> Glycerone phosphate + D-Glyceraldehyde (R02568, EC 4.1.2.13). Catalysed by fructose-bisphosphate aldolase, class I: 122714274, Ald1.
* alpha-D-Glucose <=> beta-D-Glucose (R01602, EC 5.1.3.3). Catalysed by aldose 1-epimerase: 122717701, 122718291.
* beta-D-Glucose <=> beta-D-Glucose 6-phosphate. ATP + beta-D-Glucose <=> ADP + beta-D-Glucose 6-phosphate (R01600, EC 2.7.1.1). Catalysed by hexokinase: 122712533, Hex-A.
* beta-D-Glucose <=> beta-D-Glucose 6-phosphate. beta-D-Glucose + ADP <=> beta-D-Glucose 6-phosphate + AMP (R09086, EC 2.7.1.147). Catalysed by ADP-dependent glucokinase: 122718062.
* CMP <=> Cytidine. CMP + H2O <=> Cytidine + Orthophosphate (R00511, EC 3.1.3.5, 3.1.3.91). Catalysed by 5'-nucleotidase: Nt5b; 5'-nucleotidase: 122711075; 7-methylguanosine nucleotidase: cN-IIIB (122720234).
* Cytidine <=> Uridine. Cytidine + H2O <=> Uridine + Ammonia (R01878, EC 3.5.4.5). Catalysed by cytidine deaminase: 122718210.
* Uracil <=> Pseudouridine 5'-phosphate. Uracil + D-Ribose 5-phosphate <=> Pseudouridine 5'-phosphate + H2O (R01055, EC 4.2.1.70). Catalysed by pseudouridylate synthase / pseudouridine kinase: 122711959.
* CMP <=> Cytidine. ATP + Cytidine <=> ADP + CMP (R00513, EC 2.7.1.48). Catalysed by uridine kinase: Uck (122716425), l(2)k01209 (122720355).
* CMP <=> Cytidine. UTP + Cytidine <=> UDP + CMP (R00516). Catalysed by uridine kinase: Uck, l(2)k01209.
* CMP <=> Cytidine. GTP + Cytidine <=> GDP + CMP (R00517, EC 2.7.1.48). Catalysed by uridine kinase: Uck, l(2)k01209.
* CMP <=> Cytidine. dATP + Cytidine <=> dADP + CMP (R01548). Catalysed by uridine kinase: Uck, l(2)k01209.
* CMP <=> Cytidine. dGTP + Cytidine <=> dGDP + CMP (R02091). Catalysed by uridine kinase: Uck, l(2)k01209.
* CMP <=> Cytidine. dCTP + Cytidine <=> dCDP + CMP (R02371). Catalysed by uridine kinase: Uck, l(2)k01209.
* CMP <=> Cytidine. dUTP + Cytidine <=> dUDP + CMP (R02372). Catalysed by uridine kinase: Uck, l(2)k01209.
* CDP <=> CMP. ATP + CMP <=> ADP + CDP (R00512, EC 2.7.4.14). Catalysed by UMP-CMP kinase: Dak1.
* dUDP <=> dUMP. ATP + dUMP <=> ADP + dUDP (R02098, EC 2.7.4.9). Catalysed by dTMP kinase: 122716363.
* dUMP <=> dCMP. dCMP + H2O <=> dUMP + Ammonia (R01663, EC 3.5.4.12). Catalysed by dCMP deaminase: 122719385.
* D-Proline <=> 1-Pyrroline-2-carboxylate. D-Proline + Oxygen <=> 1-Pyrroline-2-carboxylate + Hydrogen peroxide (R02894, EC 1.4.3.3). Catalysed by D-amino-acid oxidase: Daao2.
* L-Serine <=> L-Cysteine. L-Serine + Hydrogen sulfide <=> L-Cysteine + H2O (R00891, EC 4.2.1.22). Catalysed by cystathionine beta-synthase: Cbs.
* L-Serine <=> 5,10-Methylenetetrahydromethanopterin. L-Serine + 5,6,7,8-Tetrahydromethanopterin <=> 5,10-Methylenetetrahydromethanopterin + Glycine + H2O (R09099, EC 2.1.2.1). Catalysed by glycine hydroxymethyltransferase: Shmt.
* UDP-N-acetyl-alpha-D-glucosamine <=> Chitin. UDP-N-acetyl-alpha-D-glucosamine + Chitin <=> UDP + Chitin (R02335, EC 2.4.1.16). Catalysed by chitin synthase: 122715935, kkv (122719631).
* Chitin <=> N-Acetyl-D-glucosamine. Chitin + H2O <=> N-Acetyl-D-glucosamine + Chitin (R01206, EC 3.2.1.14). Catalysed by chitinase: 122711359, 122714749, Cht7 (122715585), 122716550, 122718719, 122720192.
* Chitin <=> Chitobiose. Chitin + H2O <=> Chitobiose + Chitin (R02334, EC 3.2.1.14). Catalysed by chitinase: 122711359, 122714749, Cht7, 122716550, 122718719, 122720192.
* Chitobiose <=> N-Acetyl-D-glucosamine. Chitobiose + H2O <=> 2 N-Acetyl-D-glucosamine (R00022, EC 3.2.1.52). Catalysed by hexosaminidase: 122713195, Hexo1.
* Uroporphyrinogen I <=> Coproporphyrinogen I. Uroporphyrinogen I <=> Coproporphyrinogen I + 4 CO2 (R04972, EC 4.1.1.37). Catalysed by uroporphyrinogen decarboxylase: Urod.
* Heme <=> Biliverdin. Heme + 3 [Reduced NADPH---hemoprotein reductase] + 3 Oxygen <=> Biliverdin + CO + Fe2+ + 3 [Oxidized NADPH---hemoprotein reductase] + 3 H2O (R00311, EC 1.14.14.18). Catalysed by heme oxygenase 2: Ho (122716015).
* Heme <=> Cytochrome c. Cytochrome c <=> Apocytochrome c + Heme (R02480, EC 4.4.1.17). Catalysed by cytochrome c heme-lyase: Cchl (122717137).
* Heme <=> Heme O. Heme + H2O + trans,trans-Farnesyl diphosphate <=> Heme O + Diphosphate (R07411, EC 2.5.1.141). Catalysed by heme o synthase: Cox10 (122710785).
* Heme O <=> Heme A. Heme O + H2O + 2 Acceptor <=> Heme A + 2 Reduced acceptor (R07412, EC 1.17.99.9). Catalysed by heme a synthase: 122712900.
* L-Proline <=> Hydroxyproline. L-Proline + 2-Oxoglutarate + Oxygen <=> Hydroxyproline + Succinate + CO2 (R01252, EC 1.14.11.2). Catalysed by prolyl 4-hydroxylase: PH4alphaEFB (122715127).
* Hydroxyproline <=> L-1-Pyrroline-3-hydroxy-5-carboxylate. Hydroxyproline + NAD+ <=> L-1-Pyrroline-3-hydroxy-5-carboxylate + NADH + H+ (R03291, EC 1.5.1.2). Catalysed by pyrroline-5-carboxylate reductase: 122714699, P5cr.
* Hydroxyproline <=> L-1-Pyrroline-3-hydroxy-5-carboxylate. Hydroxyproline + NADP+ <=> L-1-Pyrroline-3-hydroxy-5-carboxylate + NADPH + H+ (R03293, EC 1.5.1.2). Catalysed by pyrroline-5-carboxylate reductase: 122714699, P5cr.
* alpha-D-Ribose 1-phosphate <=> D-Ribose 5-phosphate (R01057, EC 5.4.2.2, 5.4.2.7). Catalysed by phosphoglucomutase: Pgm1; phosphoglucomutase / phosphopentomutase: Pgm2a.
* UMP <=> Uridine. UMP + H2O <=> Uridine + Orthophosphate (R00963, EC 3.1.3.5). Catalysed by 5'-nucleotidase: Nt5b; 5'-nucleotidase: 122711075.
* UMP <=> Uridine. UTP + Uridine <=> UDP + UMP (R00967). Catalysed by uridine kinase: Uck, l(2)k01209.
* UMP <=> Uridine. GTP + Uridine <=> GDP + UMP (R00968, EC 2.7.1.48). Catalysed by uridine kinase: Uck, l(2)k01209.
* UMP <=> Uridine. ITP + Uridine <=> IDP + UMP (R00970). Catalysed by uridine kinase: Uck, l(2)k01209.
* UMP <=> Uridine. dGTP + Uridine <=> dGDP + UMP (R01880). Catalysed by uridine kinase: Uck, l(2)k01209.
* UMP <=> Uridine. dTTP + Uridine <=> dTDP + UMP (R02097). Catalysed by uridine kinase: Uck, l(2)k01209.
* UMP <=> Uridine. dCTP + Uridine <=> dCDP + UMP (R02327). Catalysed by uridine kinase: Uck, l(2)k01209.
* UMP <=> Uridine. dUTP + Uridine <=> dUDP + UMP (R02332). Catalysed by uridine kinase: Uck, l(2)k01209.
* Riboflavin <=> FMN. FMN + H2O <=> Riboflavin + Orthophosphate (R00548, EC 3.1.3.2). Catalysed by low molecular weight phosphotyrosine protein phosphatase: 122720483; lysosomal acid phosphatase: 122711165, 122714981, Acph-1 (122715210), 122721059.
* Thiamin diphosphate <=> Thiamin monophosphate. Thiamin diphosphate + H2O <=> Thiamin monophosphate + Orthophosphate (R00615, EC 3.6.1.15). Catalysed by nucleoside-triphosphatase: 122714882.
* Thiamin diphosphate <=> Thiamin triphosphate. Thiamin diphosphate + ADP <=> Thiamin triphosphate + AMP (R11319, EC 2.7.4.3). Catalysed by adenylate kinase: Ak2, 122716354, Ak1, 122718657.
* 1-Phosphatidyl-D-myo-inositol <=> Inositol 1-phosphate. 1-Phosphatidyl-D-myo-inositol + H2O <=> Inositol 1-phosphate + 1,2-Diacyl-sn-glycerol (R03332, EC 3.1.4.11). Catalysed by phosphatidylinositol phospholipase C, gamma-1: sl; phosphatidylinositol phospholipase C, beta: 122710734, 122713509, Plc21C; phosphatidylinositol phospholipase C, epsilon: 122720058.
* Inositol 1-phosphate <=> myo-Inositol. Inositol 1-phosphate + H2O <=> myo-Inositol + Orthophosphate (R01185, EC 3.1.3.25). Catalysed by myo-inositol-1(or 4)-monophosphatase: 122718747, 122718748, 122719672.
* myo-Inositol <=> 2,4,6/3,5-Pentahydroxycyclohexanone. myo-Inositol + NAD+ <=> 2,4,6/3,5-Pentahydroxycyclohexanone + NADH + H+ (R01183, EC 1.1.1.18). Catalysed by myo-inositol 2-dehydrogenase / D-chiro-inositol 1-dehydrogenase: 122717193.
* myo-Inositol + CDP-diacylglycerol <=> 1-Phosphatidyl-D-myo-inositol. CDP-diacylglycerol + myo-Inositol <=> CMP + 1-Phosphatidyl-D-myo-inositol (R01802, EC 2.7.8.11). Catalysed by CDP-diacylglycerol--inositol 3-phosphatidyltransferase: Pis (122715049).
* 1-Phosphatidyl-D-myo-inositol <=> 1-Phosphatidyl-1D-myo-inositol 3-phosphate. ATP + 1-Phosphatidyl-D-myo-inositol <=> ADP + 1-Phosphatidyl-1D-myo-inositol 3-phosphate (R03362, EC 2.7.1.137, 2.7.1.154). Catalysed by phosphatidylinositol 3-kinase: Pi3K59F (122719141); phosphatidylinositol-4-phosphate 3-kinase: Pi3K68D (122715258).
* 1-Phosphatidyl-D-myo-inositol <=> 1-Phosphatidyl-1D-myo-inositol 3-phosphate. 1-Phosphatidyl-1D-myo-inositol 3-phosphate + H2O <=> 1-Phosphatidyl-D-myo-inositol + Orthophosphate (R03363, EC 3.1.3.67). Catalysed by phosphatidylinositol-3,4,5-trisphosphate 3-phosphatase and dual-specificity protein phosphatase PTEN: Pten (122716345).

Name of this pathway: Metabolic pathways - Apis laboriosa (Himalayan honeybee)
KEGG pathway alab01100
